Pathway: Viral life cycle - HIV-1 - Streptococcus agalactiae NGBS061
KEGG pathway sage03250
Organism: Streptococcus agalactiae NGBS061 (Prokaryotes > Bacteria > Bacilli > Streptococcus)
Projected from a reference pathway through KEGG orthologs, so not all of it need apply to this organism.
Class: Genetic Information Processing > Information processing in viruses

[Genes]
* EN72_08370: peptidylprolyl isomerase [K03767; EC 5.2.1.8]
